GCF_000154205.1_ASM15420v1_genomic (zimmmermann-kogadeeva-group/GEMsembler): pyruvate fermentation to ethanol I
Organism: an organism or community that the file does not name
5 reactions and 2 genes.

1. Acetyl-CoA:formate C-acetyltransferase, EC 2.3.1.54
   Pyruvate + CoA → Acetyl-CoA + Formate  (cytosol)
   Genes: NZ_DS362249.1_307876_310113

2. acetaldehyde:NAD+ oxidoreductase (CoA-acetylating), EC 1.2.1.10
   NAD + CoA + Acetaldehyde ⇌ H+ + NADH + Acetyl-CoA  (cytosol)

3. butanal:NAD+ oxidoreductase (CoA-acylating), EC 1.2.1.10
   NAD + CoA + Butanal ⇌ H+ + NADH + Butyryl-CoA  (cytosol)

4. Propane-1,3-diol:NAD+ 1-oxidoreductase, EC 1.1.1.202
   H+ + NADH + Propanal ⇌ NAD + Optal  (cytosol)
   Genes: NZ_DS362234.1_69681_68536

5. propanoyl-CoA:formate C-propanoyltransferase, EC 2.3.1.54
   CoA + 2-Oxobutyrate → Formate + Propionyl-CoA  (cytosol)
   Genes: NZ_DS362249.1_307876_310113

Genes: NZ_DS362249.1_307876_310113, NZ_DS362234.1_69681_68536